agita_genomic (mishakula-group/Dechloromonas_agitata_GSM): Pantothenate and CoA biosynthesis
Organism: an organism or community that the file does not name
9 reactions and 10 genes.
The model file names no subsystems; reactions are grouped by the subsystem or pathway that their identifiers have in BiGG, VMH, KEGG or MetaCyc, so a group may be only a fragment of its pathway.

1. ATP:pantothenate 4'-phosphotransferase, EC 2.7.1.33
   ATP0 [agitata_c] + Pantetheine0 [agitata_c] + 0.01 agitata_APNPT_agitata_c upper bound [fraction_reaction] -> ADP0 [agitata_c] + H+0 [agitata_c] + Phosphopantetheine0 [agitata_c]
   Genes: agitata_NZ_KI912532_1_1325754_1326461
   KEGG R02971; MetaNetX MNXR95885

2. pyruvate:pyruvate acetaldehydetransferase (decarboxylating), EC 2.2.1.6, 4.1.3.18
   H+0 [agitata_c] + 2 Pyruvate0 [agitata_c] + 0.01 agitata_rxn00003_agitata_c0_agitata_c lower bound [fraction_reaction] -> CO20 [agitata_c] + ALCTT0 [agitata_c]
   Genes: (agitata_NZ_KI912532_1_2337669_2335999 or agitata_NZ_KI912532_1_3446286_3444598) and agitata_NZ_KI912532_1_3444569_3444081
   KEGG R00006; MetaNetX MNXR106335

3. 2,3-Dihydroxy-3-methylbutanoate:NADP+ oxidoreductase (isomerizing), EC 1.1.1.86, 1.1.1.89
   ALCTT0 [agitata_c] + H+0 [agitata_c] + NADPH0 [agitata_c] + 0.01 agitata_rxn02186_agitata_c0_agitata_c upper bound [fraction_reaction] -> 2,3-Dihydroxy-isovalerate0 [agitata_c] + NADP0 [agitata_c]
   Genes: agitata_NZ_KI912532_1_3444052_3443039
   KEGG R03051; MetaNetX MNXR107913

4. 2,3-Dihydroxy-3-methylbutanoate hydro-lyase, EC 4.2.1.9
   2,3-Dihydroxy-isovalerate0 [agitata_c] + 0.01 agitata_rxn00898_agitata_c0_agitata_c upper bound [fraction_reaction] -> 3-Methyl-2-oxobutanoate0 [agitata_c] + H2O0 [agitata_c]
   Genes: agitata_NZ_KI912532_1_537018_535171
   KEGG R01209; MetaNetX MNXR106867

5. 2-dehydropantoate formaldehyde-lyase (3-methyl-2-oxobutanoate-forming), EC 2.1.2.11
   3-Methyl-2-oxobutanoate0 [agitata_c] + Formaldehyde0 [agitata_c] + 0.01 agitata__2DHPFALDL_agitata_c lower bound [fraction_reaction] -> 2-Dehydropantoate0 [agitata_c]
   Genes: agitata_NZ_KI912532_1_3530052_3530861
   KEGG R01216; MetaNetX MNXR94792

6. 3-aminopropanal:NAD+ oxidoreductase, EC 1.2.1.5
   beta-Alanine0 [agitata_c] + 2 H+0 [agitata_c] + NADH0 [agitata_c] + 0.01 agitata_ALDD22x_agitata_c upper bound [fraction_reaction] <-> 3-Aminopropanal0 [agitata_c] + H2O0 [agitata_c] + NAD0 [agitata_c] + 0.01 agitata_ALDD22x_agitata_c lower bound [fraction_reaction]
   Genes: agitata_NZ_KI912532_1_1338042_1336603 or agitata_NZ_KI912532_1_1972421_1970919
   KEGG R00904; MetaNetX MNXR95748

7. CoA:apo-[acyl-carrier-protein] pantetheinephosphotransferase, EC 2.7.8.7
   apo-ACP [agitata_c] + CoA0 [agitata_c] + 0.01 agitata_rxn06023_agitata_c0_agitata_c upper bound [fraction_reaction] <-> ACP0 [agitata_c] + H+0 [agitata_c] + Adenosine 3-5-bisphosphate0 [agitata_c] + 0.01 agitata_rxn06023_agitata_c0_agitata_c lower bound [fraction_reaction]

8. ATP:pantothenate 4'-phosphotransferase, EC 2.7.1.33
   N-Pantothenoylcysteine0 [agitata_c] + ATP0 [agitata_c] + 0.01 agitata_APCPT_agitata_c upper bound [fraction_reaction] -> (R)-4'-Phosphopantothenoyl-Lysteine0 [agitata_c] + ADP0 [agitata_c] + H+0 [agitata_c]
   Genes: agitata_NZ_KI912532_1_1325754_1326461
   KEGG R04391; MetaNetX MNXR95866

9. (R)-4-phosphopantoate:beta-alanine ligase (AMP-forming), EC 6.3.2.36
   beta-Alanine0 [agitata_c] + ATP0 [agitata_c] + (R)-4-Phosphopantoate0 [agitata_c] + 0.01 agitata_rxn16218_agitata_c0_agitata_c upper bound [fraction_reaction] -> 4-phosphopantothenate0 [agitata_c] + AMP0 [agitata_c] + 2 H+0 [agitata_c] + PPi0 [agitata_c]
   Genes: agitata_NZ_KI912532_1_3530923_3531744